Methane metabolism in Rickettsia typhi str. B9991CWPP
Subsystem of Path2Models BMID000000141485, a genome-scale metabolic model of Rickettsia typhi str. B9991CWPP. It holds 7 reactions and 9 genes.
The model assigns no subsystems; reactions are grouped by the KEGG pathway of their KEGG reaction, so a group may be only a fragment of its pathway. Arrows are two-way because the pipeline did not curate directions.

reaction | equation | compartment | EC | gene rule | PMID
(S)-malate:NAD+ oxidoreductase | H(+) + NADH(2-) + oxaloacetate <-> NAD(+) + (S)-malate | intracellular | 1.1.1.299, 1.1.1.37, 1.1.1.38 | RTB9991CWPP_01795 | -
acetyl-CoA:phosphate acetyltransferase | CoA + acetyl phosphate(2-) <-> acetyl-CoA(4-) + phosphate | intracellular | 2.3.1.8 | RTB9991CWPP_00125 | -
pyruvate:ferredoxin 2-oxidoreductase (CoA-acetylating) | H(+) + CO(2) + reduced ferredoxin + acetyl-CoA(4-) <-> CoA + oxidized ferredoxin + pyruvate | intracellular | 1.2.7.-, 1.2.7.1 | RTB9991CWPP_01230 or RTB9991CWPP_01235 or RTB9991CWPP_02205 or RTB9991CWPP_02505 or RTB9991CWPP_03810 | -
ATP:acetate phosphotransferase | acetyl phosphate(2-) + ADP <-> acetate + ATP | intracellular | 2.7.2.1, 2.7.2.15 | RTB9991CWPP_00120 | -
5,10-Methylenetetrahydrofolate:glycine hydroxymethyltransferase | (6R)-5,10-methylenetetrahydrofolate + H2O + glycine <-> L-serine + (6S)-5,6,7,8-tetrahydrofolate | intracellular | 2.1.2.1 | RTB9991CWPP_03500 | -
5,10-methylenetetrahydromethanopterin:glycine hydroxymethyltransferase | H2O + glycine + 5,10-methylenetetrahydromethanopterin(3-) <-> L-serine + 5,6,7,8-tetrahydromethanopterin(3-) | intracellular | 2.1.2.-, 2.1.2.1 | RTB9991CWPP_03500 | -
L-Serine:glyoxylate aminotransferase | L-serine + glyoxylate <-> glycine + 3-hydroxypyruvate | intracellular | 2.6.1.45 | RTB9991CWPP_03500 | -